De Novo Triacylglycerol Biosynthesis TG(10:0/15:0/17:0) (SMP0026678, PW027553)

Organism: Homo sapiens
Category: Metabolite Pathway / Metabolic

Reactions
1. NADH + Dihydroxyacetone phosphate + Hydrogen Ion => NAD + Glycerol 3-phosphate; catalyst: Glycerol-3-phosphate dehydrogenase [NAD(+)], cytoplasmic (GPD1)
2. Decanoyl-CoA + Glycerol 3-phosphate => Coenzyme A + LPA(10:0/0:0); catalyst: Glycerol-3-phosphate acyltransferase 1, mitochondrial (GPAM)
3. LPA(10:0/0:0) + Pentadecanoyl-CoA => Coenzyme A + PA(10:0/15:0); catalyst: 1-acyl-sn-glycerol-3-phosphate acyltransferase alpha (AGPAT1)
4. PA(10:0/15:0) + Water => DG(10:0/15:0/0:0) + Phosphate; catalyst: Phosphatidate phosphatase LPIN1 (LPIN1)
5. Heptadecanoyl-CoA + DG(10:0/15:0/0:0) => Coenzyme A + TG(10:0/15:0/17:0); catalyst: Diacylglycerol O-acyltransferase 1 (DGAT1)

Linked pathways
Glycolysis via Dihydroxyacetone phosphate

Proteins
Glycerol-3-phosphate acyltransferase 1, mitochondrial (GPAM, Q9HCL2); Glycerol-3-phosphate dehydrogenase [NAD(+)], cytoplasmic (GPD1, P21695); 1-acyl-sn-glycerol-3-phosphate acyltransferase alpha (AGPAT1, Q99943); Diacylglycerol O-acyltransferase 1 (DGAT1, O75907); Phosphatidate phosphatase LPIN1 (LPIN1, Q14693)

Metabolites
Coenzyme A; DG(10:0/15:0/0:0); Decanoyl-CoA; Dihydroxyacetone phosphate; Glycerol 3-phosphate; Heptadecanoyl-CoA; Hydrogen Ion; LPA(10:0/0:0); NAD; NADH; PA(10:0/15:0); Pentadecanoyl-CoA; Phosphate; TG(10:0/15:0/17:0); Water

Description
A triglyceride (TG, triacylglycerol, TAG, or triacylglyceride) is an ester derived from glycerol and three fatty acids. Triglycerides are the main constituents of body fat in humans and other animals, as well as vegetable fat. They are also present in the blood to enable the bidirectional transference of adipose fat and blood glucose from the liver, and are a major component of human skin oils. (Wikipedia) De novo biosynthesis of triglycerides is also known as the phosphatidic acid pathway, and it is mainly associated with the liver and adipose tissue. All membrane-localized enzymes are coloured dark green in the image. First, dihydroxyacetone phosphate (or glycerone phosphate) from glycolysis is used by the cytosolic enzyme glycerol-3-phosphate dehydrogenase [NAD(+)] to synthesize sn-glycerol 3-phosphate. Second, the mitochondrial outer membrane enzyme glycerol-3-phosphate acyltransferase esterifies an acyl-group to the sn-1 position of sn-glycerol 3-phosphate to form 1-acyl-sn-glycerol 3-phosphate (lysophosphatidic acid or LPA). The next three steps are localized to the endoplasmic reticulum membrane. The enzyme 1-acyl-sn-glycerol-3-phosphate acyltransferase converts LPA into phosphatidic acid (1,2-diacyl-sn-glycerol 3-phosphate) by esterifying an acyl-group to the sn-2 position of the glycerol backbone. Next, magnesium-dependent phosphatidate phosphatase catalyzes the conversion of phosphatidic acid into diacylglycerol. Last, the enzyme diacylglycerol O-acyltransferase synthesizes triacylglycerol from diacylglycerol and a fatty acyl-CoA.

References
PMID 18238778, PMID 21873652, PMID 16214399, PMID 8944226, PMID 24549054, PMID 7772607, PMID 14702039, PMID 17974005